lane122s000605_bin.1.o (franciscozorrilla/soil_auxo): Transport
Organism: an organism or community that the file does not name
77 reactions and 27 genes.
The model file names no subsystems; reactions are grouped by the subsystem or pathway that their identifiers have in BiGG, VMH, KEGG or MetaCyc, so a group may be only a fragment of its pathway.

1. 2-Oxobutanoate transport (transport mechanism unknown - evidence from biolog data) (2OBUT_Et)
   2-Oxobutanoate [extracellular space] ⇌ 2-Oxobutanoate [cytosol]

2. 3  AMP transport inout via proton symport (3AMPt6)
   3 AMP [extracellular space] + H+ [extracellular space] → 3 AMP [cytosol] + H+ [cytosol]
   MetaNetX MNXR94856

3. 3  CMP transport in via proton symport (3CMPt6)
   3 CMP [extracellular space] + H+ [extracellular space] → 3 CMP [cytosol] + H+ [cytosol]
   MetaNetX MNXR94860

4. 3  UMP transport in via proton symport (3UMPt6)
   3 UMP [extracellular space] + H+ [extracellular space] → 3 UMP [cytosol] + H+ [cytosol]
   MetaNetX MNXR94982

5. MNXR68734 (4HBAt)
   4-Hydroxy-benzyl alcohol [extracellular space] ⇌ 4-Hydroxy-benzyl alcohol [cytosol]

6. N-Acetyl-D-glucosamine transport via PEP:Pyr PTS (ACGApts)
   N-Acetyl-D-glucosamine [extracellular space] + Phosphoenolpyruvate [cytosol] → N-Acetyl-D-glucosamine 6-phosphate [cytosol] + Pyruvate [cytosol]
   Genes: k141_141763_flag_1_multi_5_9940_len_10177_2 and k141_141763_flag_1_multi_5_9940_len_10177_3
   MetaNetX MNXR95253

7. Galactose transport via PTS (GALpts)
   D-Galactose [extracellular space] + Phosphoenolpyruvate [cytosol] ⇌ D-Galactose 6-phosphate [cytosol] + Pyruvate [cytosol]

8. L-alanine transport via ABC system (ALAabc)
   L-Alanine [extracellular space] + ATP [cytosol] + H2O [cytosol] → ADP [cytosol] + L-Alanine [cytosol] + H+ [cytosol] + Phosphate [cytosol]
   Genes: k141_61628_flag_1_multi_3_0000_len_2277_2
   MetaNetX MNXR95703

9. ARBT6Pt
   Arbutin 6-phosphate [extracellular space] ⇌ Arbutin 6-phosphate [cytosol]

10. Arbutin transport via PEPPyr PTS (ARBTpts)
   Arbutin [extracellular space] + Phosphoenolpyruvate [cytosol] → Arbutin 6-phosphate [cytosol] + Pyruvate [cytosol]
   Genes: k141_141763_flag_1_multi_5_9940_len_10177_2 and k141_141763_flag_1_multi_5_9940_len_10177_3
   Rhea 34943, 34944; MetaNetX MNXR95932

11. Arsenite transport via diffusion (extracellular to cytoplasm) (ASO3tex_1)
   Arsenite [cytosol] ⇌ Arsenite [extracellular space]

12. Calcium transport inout via proton antiporter (CAt4)
   Calcium [cytosol] + H+ [extracellular space] → Calcium [extracellular space] + H+ [cytosol]
   Genes: k141_539685_flag_1_multi_4_0000_len_4471_2
   MetaNetX MNXR96437

13. Cadmium transport out via ABC system (CD2abc1), EC 3.6.3.3, 3.6.3.46
   ATP [cytosol] + Cadmium [cytosol] + H2O [cytosol] → ADP [cytosol] + Cadmium [extracellular space] + H+ [cytosol] + Phosphate [cytosol]
   Genes: k141_285093_flag_1_multi_6_0000_len_8377_7
   Rhea 12132, 12133; MetaNetX MNXR96495

14. Cadminum transport out via antiport (CD2t4)
   Cadmium [cytosol] + H+ [extracellular space] + Potassium [extracellular space] → Cadmium [extracellular space] + H+ [cytosol] + Potassium [cytosol]
   Genes: k141_492952_flag_0_multi_8_0535_len_8399_6
   MetaNetX MNXR96498

15. Cellobiose transport (transport mechanism unknown - evidence from biolog data) (CELLB_Et)
   Cellobiose [extracellular space] ⇌ Cellobiose [cytosol]

16. Cobalt (Co+2) transport via diffusion (extracellular to cytoplasm) (COBALTt5)
   Co2+ [cytosol] ⇌ Co2+ [extracellular space]
   Genes: k141_303777_flag_1_multi_7_0000_len_8961_12
   Rhea 28578, 28579; MetaNetX MNXR96821

17. L cystine transport via ABC system (CYSTabc)
   ATP [cytosol] + L-Cystathionine [extracellular space] + H2O [cytosol] → ADP [cytosol] + L-Cystathionine [cytosol] + H+ [cytosol] + Phosphate [cytosol]
   MetaNetX MNXR97023

18. Cytidine transport in via proton symport (CYTDt2)
   Cytidine [extracellular space] + H+ [extracellular space] → Cytidine [cytosol] + H+ [cytosol]
   Genes: k141_247446_flag_0_multi_5_0000_len_13075_9
   Rhea 29983, 29984; MetaNetX MNXR97044

19. Copper export via ATPase (Cut1), EC 3.6.3.4
   ATP [cytosol] + Copper [cytosol] + H2O [cytosol] → ADP [cytosol] + Copper [extracellular space] + H+ [cytosol] + Phosphate [cytosol]
   Genes: k141_239572_flag_1_multi_7_0000_len_3015_4
   Rhea 10376, 10377; MetaNetX MNXR96950

20. Dodecanoate transport via proton symport (DDCAt2pp)
   Dodecanoate (n-C12:0) [periplasm] + H+ [periplasm] → Dodecanoate (n-C12:0) [cytosol] + H+ [cytosol]
   MetaNetX MNXR97210

21. Dihydroxyacetone transport via facilitated diffusion (DHAt)
   Dihydroxyacetone [extracellular space] ⇌ Dihydroxyacetone [cytosol]
   MetaNetX MNXR97367

22. Dipeptide transport via ABC system  cgly (DIPEPabc15)
   ATP [cytosol] + Cys Gly [extracellular space] + H2O [cytosol] → ADP [cytosol] + Cys Gly [cytosol] + H+ [cytosol] + Phosphate [cytosol]
   Genes: k141_63071_flag_1_multi_5_9876_len_4989_3
   MetaNetX MNXR96656

23. 5-Deoxy-D-ribose transport by diffusion (DRIBtex_1)
   5'-deoxyribose [cytosol] → 5'-deoxyribose [extracellular space]

24. S-methyl-5-thio-D-ribose 1-phosphate transport via diffusion (DRU1Ptex)
   5-Methylthio-5-deoxy-D-ribulose 1-phosphate [cytosol] → 5-Methylthio-5-deoxy-D-ribulose 1-phosphate [extracellular space]

25. Iron (II) transport via ABC system (FE2abc)
   ATP [cytosol] + Fe2+ [extracellular space] + H2O [cytosol] → ADP [cytosol] + Fe2+ [cytosol] + H+ [cytosol] + Phosphate [cytosol]
   Genes: k141_535558_flag_1_multi_7_0000_len_14630_6
   MetaNetX MNXR99504

26. Iron (III) transport via ABC system (FE3abc), EC 3.6.3.30
   ATP [cytosol] + Iron (Fe3+) [extracellular space] + H2O [cytosol] → ADP [cytosol] + Iron (Fe3+) [cytosol] + H+ [cytosol] + Phosphate [cytosol]
   Genes: k141_258087_flag_1_multi_6_0000_len_7751_7
   Rhea 12332, 12333; MetaNetX MNXR99525

27. Ferric iron uptake, plasma membrane (FE3t)
   Iron (Fe3+) [extracellular space] ⇌ Iron (Fe3+) [cytosol]
   Genes: k141_276884_flag_1_multi_5_7802_len_8353_9
   Rhea 34971, 34972; MetaNetX MNXR99522

28. Iron  III  dicitrate transport via ABC system (FEDCabc)
   ATP [cytosol] + 2 Citrate [extracellular space] + Iron (Fe3+) [extracellular space] + H2O [cytosol] → ADP [cytosol] + 2 Citrate [cytosol] + Iron (Fe3+) [cytosol] + H+ [cytosol] + Phosphate [cytosol]
   Genes: k141_258087_flag_1_multi_6_0000_len_7751_7 or k141_320132_flag_0_multi_6_9918_len_8909_4
   MetaNetX MNXR99538

29. D-fructose transport via PEP:Pyr PTS (FRUpts)
   D-Fructose [extracellular space] + Phosphoenolpyruvate [cytosol] → D-Fructose 1-phosphate [cytosol] + Pyruvate [cytosol]
   Genes: (k141_141763_flag_1_multi_5_9940_len_10177_2 and k141_141763_flag_1_multi_5_9940_len_10177_3 and k141_180595_flag_1_multi_7_0000_len_18461_13) or (k141_141763_flag_1_multi_5_9940_len_10177_2 and k141_141763_flag_1_multi_5_9940_len_10177_3 and k141_232113_flag_1_multi_6_7348_len_4983_3)
   MetaNetX MNXR99661

30. Galactomannan transport via ABC system (GALMAN4abc)
   ATP [cytosol] + Galactomannan(n=4 repeat units mannose, alpha-1,4 man) [extracellular space] + H2O [cytosol] → ADP [cytosol] + Galactomannan(n=4 repeat units mannose, alpha-1,4 man) [cytosol] + H+ [cytosol] + Phosphate [cytosol]
   Genes: k141_63071_flag_1_multi_5_9876_len_4989_3
   MetaNetX MNXR99989

31. Galactomannan transport via ABC system (GALMAN6abc)
   ATP [cytosol] + Galactomannan(n=6 repeat units mannose, alpha-1,4 man) [extracellular space] + H2O [cytosol] → ADP [cytosol] + Galactomannan(n=6 repeat units mannose, alpha-1,4 man) [cytosol] + H+ [cytosol] + Phosphate [cytosol]
   Genes: k141_63071_flag_1_multi_5_9876_len_4989_3
   MetaNetX MNXR99994

32. D-Galacturonate transport (transport mechanism unknown - evidence from biolog data) (GALUR_Et)
   D-Galacturonate [extracellular space] ⇌ D-Galacturonate [cytosol]

33. D-glucosamine transport via PEP:Pyr PTS (GAMpts)
   D-Glucosamine [extracellular space] + Phosphoenolpyruvate [cytosol] → D-Glucosamine 6-phosphate [cytosol] + Pyruvate [cytosol]
   Genes: k141_141763_flag_1_multi_5_9940_len_10177_2 and k141_141763_flag_1_multi_5_9940_len_10177_3
   MetaNetX MNXR100034

34. D-glucose transport via PEP:Pyr PTS (GLCpts)
   D-Glucose [extracellular space] + Phosphoenolpyruvate [cytosol] → D-Glucose 6-phosphate [cytosol] + Pyruvate [cytosol]
   Genes: k141_141763_flag_1_multi_5_9940_len_10177_2 and k141_141763_flag_1_multi_5_9940_len_10177_3
   MetaNetX MNXR100237

35. H2s transport (diffusion) (H2St1)
   Hydrogen sulfide [cytosol] ⇌ Hydrogen sulfide [extracellular space]
   Genes: none (spontaneous)
   MetaNetX MNXR100494

36. Mercury transport (HGt)
   Mercury charged 2 [extracellular space] ⇌ Mercury charged 2 [cytosol]
   Genes: k141_239572_flag_1_multi_7_0000_len_3015_4
   Rhea 32815, 32816; MetaNetX MNXR100625

37. L-histidine transport via ABC system (HISabc), EC 3.6.3.21
   ATP [cytosol] + H2O [cytosol] + L-Histidine [extracellular space] → ADP [cytosol] + H+ [cytosol] + L-Histidine [cytosol] + Phosphate [cytosol]
   Rhea 29891, 29892; MetaNetX MNXR100644

38. Hydroxymethl pyrimidine phosphate ABC transport (HMPPtr)
   4-Amino-5-hydroxymethyl-2-methylpyrimidine [extracellular space] + ATP [cytosol] + H2O [cytosol] → 4-Amino-5-hydroxymethyl-2-methylpyrimidine [cytosol] + ADP [cytosol] + H+ [cytosol] + Phosphate [cytosol]

39. Ydroxyphenylacetate transport in via proton symporter (HPACt2r)
   4-Hydroxyphenylacetate [extracellular space] + H+ [extracellular space] → 4-Hydroxyphenylacetate [cytosol] + H+ [cytosol]
   Genes: k141_521555_flag_1_multi_3_0000_len_2964_1
   MetaNetX MNXR95020

40. L-isoleucine transport via ABC system (ILEabc)
   ATP [cytosol] + H2O [cytosol] + L-Isoleucine [extracellular space] → ADP [cytosol] + H+ [cytosol] + L-Isoleucine [cytosol] + Phosphate [cytosol]
   Genes: k141_61628_flag_1_multi_3_0000_len_2277_2
   Rhea 29819, 29820; MetaNetX MNXR100821

41. L-leucine transport via ABC system (LEUabc)
   ATP [cytosol] + H2O [cytosol] + L-Leucine [extracellular space] → ADP [cytosol] + H+ [cytosol] + L-Leucine [cytosol] + Phosphate [cytosol]
   Genes: k141_61628_flag_1_multi_3_0000_len_2277_2
   Rhea 29807, 29808; MetaNetX MNXR101054

42. L lysine transport out via proton antiport reversible (LYSt3r)
   H+ [extracellular space] + L-Lysine [cytosol] → H+ [cytosol] + L-Lysine [extracellular space]
   Genes: k141_225227_flag_1_multi_5_0000_len_3023_2
   MetaNetX MNXR101267

43. D-Malate transport (transport mechanism unknown - evidence from biolog data) (MAL_D_Et)
   D-Malate [extracellular space] ⇌ D-Malate [cytosol]

44. Malate HNa lactate antiporter (MALt10)
   2 H+ [extracellular space] + L-Lactate [cytosol] + L-Malate [extracellular space] + Sodium [cytosol] → 2 H+ [cytosol] + L-Lactate [extracellular space] + L-Malate [cytosol] + Sodium [extracellular space]
   MetaNetX MNXR101369

45. D-mannose transport via PEP:Pyr PTS (MANpts)
   D-Mannose [extracellular space] + Phosphoenolpyruvate [cytosol] → D-Mannose 6-phosphate [cytosol] + Pyruvate [cytosol]
   Genes: k141_141763_flag_1_multi_5_9940_len_10177_2 and k141_141763_flag_1_multi_5_9940_len_10177_3
   MetaNetX MNXR101401

46. Melibiose transport (transport mechanism unknown - evidence from biolog data) (MELIB_Et)
   Melibiose [extracellular space] ⇌ Melibiose [cytosol]

47. D-methionine transport via ABC system (METDabc)
   ATP [cytosol] + H2O [cytosol] + D-Methionine [extracellular space] → ADP [cytosol] + H+ [cytosol] + D-Methionine [cytosol] + Phosphate [cytosol]
   Genes: k141_148635_flag_1_multi_3_0000_len_3940_2
   Rhea 29767, 29768; MetaNetX MNXR101472

48. L methionine S oxide transport via ABC system (METSabc)
   ATP [cytosol] + H2O [cytosol] + L Methionine S oxide [extracellular space] → ADP [cytosol] + H+ [cytosol] + L Methionine S oxide [cytosol] + Phosphate [cytosol]
   Genes: k141_148635_flag_1_multi_3_0000_len_3940_2
   MetaNetX MNXR101482

49. L-methionine transport via ABC system (METabc)
   ATP [cytosol] + H2O [cytosol] + L-Methionine [extracellular space] → ADP [cytosol] + H+ [cytosol] + L-Methionine [cytosol] + Phosphate [cytosol]
   Genes: k141_148635_flag_1_multi_3_0000_len_3940_2
   Rhea 29779, 29780; MetaNetX MNXR101489

50. Magnesium transport in/out via permease (no H+) (MGt5)
   Magnesium [cytosol] ⇌ Magnesium [extracellular space]
   Genes: k141_303777_flag_1_multi_7_0000_len_8961_12
   Rhea 29827, 29828; MetaNetX MNXR101507

51. Mannitol transport via PEP:Pyr PTS (MNLpts)
   D-Mannitol [extracellular space] + Phosphoenolpyruvate [cytosol] → D-Mannitol 1-phosphate [cytosol] + Pyruvate [cytosol]
   Genes: k141_141763_flag_1_multi_5_9940_len_10177_2 and k141_141763_flag_1_multi_5_9940_len_10177_3
   MetaNetX MNXR101677

52. Manganese transport via ABC system (MNabc), EC 3.6.3.35
   ATP [cytosol] + H2O [cytosol] + Manganese [extracellular space] → ADP [cytosol] + H+ [cytosol] + Manganese [cytosol] + Phosphate [cytosol]
   Genes: k141_307220_flag_1_multi_6_4662_len_13972_14
   Rhea 17365, 17366; MetaNetX MNXR101680

53. Molybdate transport via ABC system (MOBDabc), EC 3.6.3.29
   ATP [cytosol] + H2O [cytosol] + Molybdate [extracellular space] → ADP [cytosol] + H+ [cytosol] + Molybdate [cytosol] + Phosphate [cytosol]
   Genes: k141_419366_flag_1_multi_7_3277_len_7885_7 or k141_459765_flag_1_multi_4_0000_len_1540_1
   Rhea 22020, 22021; MetaNetX MNXR101689

54. Nitrate transport in via nitrite antiport (NO3t7)
   Nitrite [cytosol] + Nitrate [extracellular space] → Nitrite [extracellular space] + Nitrate [cytosol]
   Rhea 28743, 28744; MetaNetX MNXR101995

55. OXAt_1
   Oxalate [extracellular space] ⇌ Oxalate [cytosol]

56. PACt2r
   H+ [extracellular space] + Phenylacetic acid [extracellular space] → H+ [cytosol] + Phenylacetic acid [cytosol]
   MetaNetX MNXR102321

57. Propanoyl phosphate transport (transport mechanism unknown - evidence from biolog data) (PPAP_Et)
   Propanoyl phosphate [extracellular space] ⇌ Propanoyl phosphate [cytosol]

58. L-proline transport via ABC system (PROabc)
   ATP [cytosol] + H2O [cytosol] + L-Proline [extracellular space] → ADP [cytosol] + H+ [cytosol] + Phosphate [cytosol] + L-Proline [cytosol]
   Genes: k141_51929_flag_1_multi_2_0000_len_1739_3
   Rhea 29815, 29816; MetaNetX MNXR103210

59. Riboflavin transport in via proton symport (RIBFLVt2)
   H+ [extracellular space] + Riboflavin C17H20N4O6 [extracellular space] → H+ [cytosol] + Riboflavin C17H20N4O6 [cytosol]
   MetaNetX MNXR104030

60. L-Rhamnose transport (transport mechanism unknown - evidence from biolog data) (RMN_Et)
   L-Rhamnose [extracellular space] ⇌ L-Rhamnose [cytosol]

61. L-rhamnose transport (ATP-dependent) (RMNabc)
   ATP [cytosol] + H2O [cytosol] + L-Rhamnose [extracellular space] → ADP [cytosol] + H+ [cytosol] + Phosphate [cytosol] + L-Rhamnose [cytosol]
   Genes: k141_2143_flag_1_multi_3_5487_len_1794_3
   MetaNetX MNXR104040

62. Sulfate transport in via proton symport (SO4t2)
   H+ [extracellular space] + Sulfate [extracellular space] → H+ [cytosol] + Sulfate [cytosol]
   Genes: k141_506165_flag_0_multi_6_9824_len_17508_1
   Rhea 28574, 28575; MetaNetX MNXR104466

63. Sucrose transport via PEP:Pyr PTS (SUCpts)
   Phosphoenolpyruvate [cytosol] + Sucrose [extracellular space] → Pyruvate [cytosol] + Sucrose 6-phosphate [cytosol]
   Genes: k141_141763_flag_1_multi_5_9940_len_10177_2 and k141_141763_flag_1_multi_5_9940_len_10177_3
   MetaNetX MNXR104643

64. Sulfate transport via ABC system (SULabc), EC 3.6.3.25
   ATP [cytosol] + H2O [cytosol] + Sulfate [extracellular space] → ADP [cytosol] + H+ [cytosol] + Phosphate [cytosol] + Sulfate [cytosol]
   Genes: k141_419366_flag_1_multi_7_3277_len_7885_7
   Rhea 10192, 10193; MetaNetX MNXR104655

65. Tartrate/succinate antiporter (TARTRt7)
   Succinate [cytosol] + L-tartrate [extracellular space] ⇌ Succinate [extracellular space] + L-tartrate [cytosol]
   Rhea 29259, 29260; MetaNetX MNXR104723

66. Thymidine transport in via proton symport (THMDt2)
   H+ [extracellular space] + Thymidine [extracellular space] → H+ [cytosol] + Thymidine [cytosol]
   Genes: k141_247446_flag_0_multi_5_0000_len_13075_9
   Rhea 29955, 29956; MetaNetX MNXR104818

67. Alpha,alpha'-Trehalose 6-phosphate transport (transport mechanism unknown - evidence from biolog data) (TRE6P_Et)
   Alpha,alpha'-Trehalose 6-phosphate [extracellular space] ⇌ Alpha,alpha'-Trehalose 6-phosphate [cytosol]

68. Trehalose transport via PEP:Pyr PTS (TREpts), EC 2.7.1.69
   Phosphoenolpyruvate [cytosol] + Trehalose [extracellular space] → Pyruvate [cytosol] + Alpha,alpha'-Trehalose 6-phosphate [cytosol]
   Genes: k141_141763_flag_1_multi_5_9940_len_10177_2 and k141_141763_flag_1_multi_5_9940_len_10177_3
   MetaNetX MNXR104931

69. Thiosulfate transport via ABC system (TSULabc), EC 3.6.3.25
   ATP [cytosol] + H2O [cytosol] + Thiosulfate [extracellular space] → ADP [cytosol] + H+ [cytosol] + Phosphate [cytosol] + Thiosulfate [cytosol]
   Genes: k141_419366_flag_1_multi_7_3277_len_7885_7
   Rhea 29871, 29872; MetaNetX MNXR104964

70. L-valine transport via ABC system (VALabc)
   ATP [cytosol] + H2O [cytosol] + L-Valine [extracellular space] → ADP [cytosol] + H+ [cytosol] + Phosphate [cytosol] + L-Valine [cytosol]
   Genes: k141_61628_flag_1_multi_3_0000_len_2277_2
   Rhea 29803, 29804; MetaNetX MNXR105187

71. D-xylose transport via ABC system (XYLabc)
   ATP [cytosol] + H2O [cytosol] + D-Xylose [extracellular space] → ADP [cytosol] + H+ [cytosol] + Phosphate [cytosol] + D-Xylose [cytosol]
   Genes: k141_2143_flag_1_multi_3_5487_len_1794_3
   Rhea 29899, 29900; MetaNetX MNXR105268

72. Zinc transport out via antiport (ZN2t4)
   H+ [extracellular space] + Potassium [extracellular space] + Zinc [cytosol] → H+ [cytosol] + Potassium [cytosol] + Zinc [extracellular space]
   Genes: k141_492952_flag_0_multi_8_0535_len_8399_6
   MetaNetX MNXR105279

73. Facilitated diffusion (r0963)
   Folate [extracellular space] → Folate [cytosol]
   MetaNetX MNXR105408

74. Acetoin transport via ABC system (ACTNabc)
   R Acetoin [extracellular space] + ATP [cytosol] + H2O [cytosol] → R Acetoin [cytosol] + ADP [cytosol] + H+ [cytosol] + Phosphate [cytosol]
   Genes: k141_254043_flag_0_multi_8_0000_len_2085_3 and k141_257862_flag_1_multi_4_8193_len_2753_2
   MetaNetX MNXR95424

75. Acetoin efflux  via ABC system (ACTNabc1)
   R Acetoin [cytosol] + ATP [cytosol] + H2O [cytosol] → R Acetoin [extracellular space] + ADP [cytosol] + H+ [cytosol] + Phosphate [cytosol]
   Genes: k141_254043_flag_0_multi_8_0000_len_2085_3 and k141_257862_flag_1_multi_4_8193_len_2753_2
   MetaNetX MNXR95425

76. Nickel transport via ABC system (NIabc), EC 3.6.3.24
   ATP [cytosol] + H2O [cytosol] + Nickel [extracellular space] → ADP [cytosol] + H+ [cytosol] + Nickel [cytosol] + Phosphate [cytosol]
   Genes: k141_51929_flag_1_multi_2_0000_len_1739_3 or k141_63071_flag_1_multi_5_9876_len_4989_3
   Rhea 15557, 15558; MetaNetX MNXR101959

77. Nickel transport in/out via permease(noH+) (NIt5)
   Nickel [cytosol] ⇌ Nickel [extracellular space]
   Genes: k141_303777_flag_1_multi_7_0000_len_8961_12
   Rhea 29831, 29832; MetaNetX MNXR101958

Genes: k141_141763_flag_1_multi_5_9940_len_10177_2, k141_141763_flag_1_multi_5_9940_len_10177_3, k141_254043_flag_0_multi_8_0000_len_2085_3, k141_257862_flag_1_multi_4_8193_len_2753_2, k141_61628_flag_1_multi_3_0000_len_2277_2, k141_539685_flag_1_multi_4_0000_len_4471_2, k141_285093_flag_1_multi_6_0000_len_8377_7, k141_492952_flag_0_multi_8_0535_len_8399_6, k141_303777_flag_1_multi_7_0000_len_8961_12, k141_247446_flag_0_multi_5_0000_len_13075_9, k141_239572_flag_1_multi_7_0000_len_3015_4, k141_63071_flag_1_multi_5_9876_len_4989_3, k141_535558_flag_1_multi_7_0000_len_14630_6, k141_258087_flag_1_multi_6_0000_len_7751_7, k141_276884_flag_1_multi_5_7802_len_8353_9, k141_320132_flag_0_multi_6_9918_len_8909_4, k141_180595_flag_1_multi_7_0000_len_18461_13, k141_232113_flag_1_multi_6_7348_len_4983_3, k141_521555_flag_1_multi_3_0000_len_2964_1, k141_225227_flag_1_multi_5_0000_len_3023_2, k141_148635_flag_1_multi_3_0000_len_3940_2, k141_307220_flag_1_multi_6_4662_len_13972_14, k141_419366_flag_1_multi_7_3277_len_7885_7, k141_459765_flag_1_multi_4_0000_len_1540_1, k141_51929_flag_1_multi_2_0000_len_1739_3, k141_2143_flag_1_multi_3_5487_len_1794_3, k141_506165_flag_0_multi_6_9824_len_17508_1